Transport, vacuolar membrane in Yarrowia lipolytica
Subsystem of Genome-scale model of Yarrowia lipolytica W29 (yhong075-sketch/iyali26_gem), a genome-scale metabolic model of Yarrowia lipolytica. It holds 7 reactions.

- H2O [cytoplasm] <=> H2O [vacuolar membrane]. H2O transport, cytoplasm-vacuolar membrane, no gene assigned.
- phosphate [cytoplasm] <=> phosphate [vacuolar membrane]. phosphate transport, cytoplasm-vacuolar membrane, no gene assigned.
- H+_p+1 [cytoplasm] <=> H+_p+1 [vacuolar membrane]. H+ transport, cytoplasm-vacuolar membrane, no gene assigned.
- ATP [cytoplasm] <=> ATP [vacuolar membrane]. ATP transport, cytoplasm-vacuolar membrane, no gene assigned.
- ADP [cytoplasm] <=> ADP [vacuolar membrane]. ADP transport, cytoplasm-vacuolar membrane, no gene assigned.
- carbon dioxide [cytoplasm] <=> carbon dioxide [vacuolar membrane]. carbon dioxide transport, cytoplasm-vacuolar membrane, no gene assigned.
- 1-phosphatidyl-1D-myo-inositol 3,5-bisphosphate [vacuolar membrane] <=> 1-phosphatidyl-1D-myo-inositol 3,5-bisphosphate [cytoplasm]. 1-phosphatidyl-1D-myo-inositol 3,5-bisphosphate transport, vacuolar membrane-cytoplasm, no gene assigned.